Lactobacillus plantarum strain RI-086 (Tjmoutinho/Lactobacillus): Riboflavin metabolism
Organism: Lactiplantibacillus plantarum
8 reactions and 6 genes.
The model file names no subsystems; reactions are grouped by the subsystem or pathway that their identifiers have in BiGG, VMH, KEGG or MetaCyc, so a group may be only a fragment of its pathway.

- D-Ribulose5-phosphate => Formate + H+ + 3-4-dihydroxy-2-butanone4-phosphate in the cytosol. D-ribulose 5-phosphate formate-lyase (L-3,4-dihydroxybutan-2-one 4-phosphate-forming) (EC 4.1.99.12), encoded by 1590_._367_._peg_._525 and 1590_._367_._peg_._525.
- 4--1-D-Ribitylamino-5-aminouracil + 3-4-dihydroxy-2-butanone4-phosphate <=> 2 H2O + Phosphate + H+ + 6-7-Dimethyl-8--1-D-ribityllumazine in the cytosol. 5-amino-6-(D-ribitylamino)uracil butanedionetransferase (EC 2.5.1.78), encoded by 1590_._367_._peg_._526.
- H+ + 2 6-7-Dimethyl-8--1-D-ribityllumazine => Riboflavin + 4--1-D-Ribitylamino-5-aminouracil in the cytosol. 6,7-Dimethyl-8-(1-D-ribityl)lumazine:6,7-dimethyl-8-(1-D-ribityl)lumazine 2,3-butanediyltransferase (EC 2.5.1.9), encoded by 1590_._367_._peg_._524.
- ATP + Riboflavin <=> ADP + FMN + H+ in the cytosol. ATP:riboflavin 5'-phosphotransferase (EC 2.7.1.26), encoded by (1590_._367_._peg_._2187 or 1590_._367_._peg_._2646) and (1590_._367_._peg_._2187 or 1590_._367_._peg_._2646).
- ATP + FMN => PPi + FAD in the cytosol. ATP:FMN adenylyltransferase (EC 2.7.7.2), encoded by (1590_._367_._peg_._2187 or 1590_._367_._peg_._2646) and (1590_._367_._peg_._2187 or 1590_._367_._peg_._2646).
- 3 H2O + GTP => PPi + Formate + 3 H+ + 2,5-Diamino-6-(5'-phosphoribosylamino)-4-pyrimidineone in the cytosol. GTP 7,8-8,9-dihydrolase (diphosphate-forming) (EC 3.5.4.25), encoded by 1590_._367_._peg_._525.
- H2O + H+ + 2,5-Diamino-6-(5'-phosphoribosylamino)-4-pyrimidineone => NH3 + 5-Amino-6--5-phosphoribosylaminouracil in the cytosol. 2,5-Diamino-6-hydroxy-4-(5-phosphoribosylamino)-pyrimidine 2-aminohydrolase (EC 3.5.4.26), encoded by 1590_._367_._peg_._523 and 1590_._367_._peg_._523.
- NADP + 5-Amino-6--5-phosphoribitylaminouracil <=> NADPH + H+ + 5-Amino-6--5-phosphoribosylaminouracil in the cytosol. 5-amino-6-(5-phosphoribitylamino)uracil:NADP+ 1'-oxidoreductase (EC 1.1.1.193), encoded by 1590_._367_._peg_._523 or 1590_._367_._peg_._523.

Genes: 1590_._367_._peg_._525, 1590_._367_._peg_._2187, 1590_._367_._peg_._2646, 1590_._367_._peg_._526, 1590_._367_._peg_._524, 1590_._367_._peg_._523